Cardiolipin Biosynthesis CL(10:0/i-12:0/i-14:0/24:0) (PW182183)

Organism: Homo sapiens
Category: Metabolic

Description:
Cardiolipin (CL) is an important component of the inner mitochondrial membrane where it constitutes about 20% of the total lipid composition. It is essential for the optimal function of numerous enzymes that are involved in mitochondrial energy metabolism (Wikipedia). Cardiolipin biosynthesis occurs mainly in the mitochondria, but there also exists an alternative synthesis route for CDP-diacylglycerol that takes place in the endoplasmic reticulum. This second route may supplement this pathway. All membrane-localized enzymes are coloured dark green in the image. First, dihydroxyacetone phosphate (or glycerone phosphate) from glycolysis is used by the cytosolic enzyme glycerol-3-phosphate dehydrogenase [NAD(+)] to synthesize sn-glycerol 3-phosphate. Second, the mitochondrial outer membrane enzyme glycerol-3-phosphate acyltransferase esterifies an acyl-group to the sn-1 position of sn-glycerol 3-phosphate to form 1-acyl-sn-glycerol 3-phosphate (lysophosphatidic acid or LPA). Third, the enzyme 1-acyl-sn-glycerol-3-phosphate acyltransferase converts LPA into phosphatidic acid (PA or 1,2-diacyl-sn-glycerol 3-phosphate) by esterifying an acyl-group to the sn-2 position of the glycerol backbone. PA is then transferred to the inner mitochondrial membrane to continue cardiolipin synthesis. Fourth, magnesium-dependent phosphatidate cytidylyltransferase catalyzes the conversion of PA into CDP-diacylglycerol. Fifth, CDP-diacylglycerol--glycerol-3-phosphate 3-phosphatidyltransferase synthesizes phosphatidylglycerophosphate (PGP). Sixth, phosphatidylglycerophosphatase and protein-tyrosine phosphatase dephosphorylates PGP to form phosphatidylglycerol (PG). Last, cardiolipin synthase catalyzes the synthesis of cardiolipin by transferring a phosphatidyl group from a second CDP-diacylglycerol to PG. It requires a divalent metal cation cofactor.

Proteins:
Glycerol-3-phosphate dehydrogenase [NAD(+)], cytoplasmic (GPD1, P21695); 1-Acyl-sn-glycerol-3-phosphate acyltransferase epsilon (AGPAT5, Q9NUQ2); Phosphatidate cytidylyltransferase 2 (CDS2, O95674); CDP-diacylglycerol--glycerol-3-phosphate 3-phosphatidyltransferase, mitochondrial (PGS1, Q32NB8); Phosphatidylglycerophosphatase and protein-tyrosine phosphatase 1 (PTPMT1, Q8WUK0); Cardiolipin synthase (CRLS1, Q9UJA2); Glycerol-3-phosphate acyltransferase

Genes in the diagram:
GPAM

Metabolites:
Coenzyme A; Cytidine monophosphate; Cytidine triphosphate; Decanoyl-CoA; Dihydroxyacetone phosphate; Glycerol 3-phosphate; Hydrogen Ion; Isododecanoyl-CoA; LysoPA(10:0/0:0); NAD; NADH; PA(10:0/i-12:0); PG(16:0/16:0); Phosphate; Pyrophosphate; Water

Reactions among these elements:
1. Dihydroxyacetone phosphate + NADH => Glycerol 3-phosphate + NAD; catalysed by Glycerol-3-phosphate dehydrogenase [NAD(+)], cytoplasmic (GPD1)
2. Decanoyl-CoA + Glycerol 3-phosphate => Coenzyme A + LysoPA(10:0/0:0); catalysed by Glycerol-3-phosphate acyltransferase (GPAM), glycerol-3-phosphate acyltransferase
3. LysoPA(10:0/0:0) + Isododecanoyl-CoA => Coenzyme A + PA(10:0/i-12:0); catalysed by 1-Acyl-sn-glycerol-3-phosphate acyltransferase epsilon

References:
PMID 16678169, PMID 21173190, PMID 22409430, PMID 18238778, PMID 16460752